Valine, leucine and isoleucine biosynthesis in Zymomonas mobilis subsp. mobilis ZM4 = ATCC 31821
Subsystem of Supplementary_file_1_iZM516 (AaroncrowAries/etiZM564), a genome-scale metabolic model of Zymomonas mobilis subsp. mobilis ZM4 = ATCC 31821. It holds 11 reactions and 7 genes.
The model file names no subsystems; reactions are grouped by the subsystem or pathway that their identifiers have in BiGG, VMH, KEGG or MetaCyc, so a group may be only a fragment of its pathway.

- NAD + D-erythro-3-Methylmalate → NADH + CO2 + 2-Oxobutyrate in the cytosol. 2R 3S 3 methylmalate NAD plus oxidoreductase (EC 1.1.1.85), encoded by leuB [ZMO1_ZMO0677].
- Pyruvate + L-Valine ⇌ L-Alanine + 3-Methyl-2-oxobutanoate in the cytosol. L-Valine:pyruvate aminotransferase (EC 2.6.1.66), encoded by ZMO1_ZMO1950.
- H2O + Acetyl-CoA + 3-Methyl-2-oxobutanoate → CoA + H+ + 2-Isopropylmalate in the cytosol. acetyl CoA 3 methyl 2 oxobutanoate C acetyltransferase thioester hydrolysing carboxymethyl forming (EC 2.3.3.13), encoded by leuA [ZMO1_ZMO0903].
- 2-Isopropylmalate ⇌ H2O + 2-Isopropylmaleate in the cytosol. 2-Isopropylmalate hydro-lyase (EC 4.2.1.33), encoded by leuD [ZMO1_ZMO0106] or leuC [ZMO1_ZMO0105] or (leuC [ZMO1_ZMO0105] and leuD [ZMO1_ZMO0106]).
- 3-Isopropylmalate ⇌ H2O + 2-Isopropylmaleate in the cytosol. 3-Isopropylmalate hydro-lyase (EC 4.2.1.33), encoded by leuD [ZMO1_ZMO0106] or leuC [ZMO1_ZMO0105] or (leuC [ZMO1_ZMO0105] and leuD [ZMO1_ZMO0106]).
- NAD + 3-Isopropylmalate ⇌ NADH + H+ + 2-isopropyl-3-oxosuccinate in the cytosol. 3-Isopropylmalate:NAD+ oxidoreductase (EC 1.1.1.85), encoded by leuB [ZMO1_ZMO0677].
- H+ + 2-isopropyl-3-oxosuccinate → CO2 + 4MOP in the cytosol. 2-Oxo-4-methyl-3-carboxypentanoate decarboxylation, encoded by leuB [ZMO1_ZMO0677].
- NADP + 2,3-Dihydroxy-isovalerate ⇌ NADPH + H+ + 2-Oxo-3-hydroxyisovalerate in the cytosol. 2 3 Dihydroxy 3 methylbutanoate NADP plus oxidoreductase isomerizing (EC 1.1.1.86), encoded by ilvC [ZMO1_ZMO1141].
- NADP + 2,3-Dihydroxy-3-methylvalerate ⇌ NADPH + H+ + (R)-3-Hydroxy-3-methyl-2-oxopentanoate in the cytosol. 2 3 Dihydroxy 3 methylpentanoate NADP plus oxidoreductase isomerizing (EC 1.1.1.86), encoded by ilvC [ZMO1_ZMO1141].
- 2-Aceto-2-hydroxybutanoate ⇌ (R)-3-Hydroxy-3-methyl-2-oxopentanoate in the cytosol. (S)-2-Aceto-2-hydroxybutanoate:NADP+ oxidoreductase (isomerizing) (EC 5.4.99.3), encoded by ilvC [ZMO1_ZMO1141].
- 2,3-Dihydroxy-3-methylvalerate → H2O + 3MOP in the cytosol. 2 3 Dihydroxy 3 methylpentanoate hydro lyase (EC 4.2.1.9), encoded by ilvD [ZMO1_ZMO1792].